Glycine, serine and threonine metabolism in an organism or community that the file does not name
Subsystem of NT5023 (franciscozorrilla/melanie_screen_GEMs), a genome-scale metabolic model of an organism or community that the file does not name. It holds 3 reactions and 2 genes.
The model file names no subsystems; reactions are grouped by the subsystem or pathway that their identifiers have in BiGG, VMH, KEGG or MetaCyc, so a group may be only a fragment of its pathway.

1. Glycine-cleavage complex (GCCa), EC 1.4.4.2
   Glycine + H+ + Lipoylprotein → CO2 + S Aminomethyldihydrolipoylprotein  (cytosol)

2. Dihydrolipoamide dehydrogenase (LPD5)
   Nicotinamide adenine dinucleotide + Dihydrolipoyl carrier protein LarG → H+ + Nicotinamide adenine dinucleotide - reduced + Lipoyl carrier protein LarG  (cytosol)
   Genes: LR134354_1_2135 or (LR134354_1_1953 and LR134354_1_2135)

3. 2-Oxobutanoate dehydrogenase, cytosolic (OBDHc)
   2-Oxobutanoate + Coenzyme A + Nicotinamide adenine dinucleotide → CO2 + Nicotinamide adenine dinucleotide - reduced + Propanoyl-CoA  (cytosol)
   Genes: LR134354_1_1953